Peptidoglycan Metabolism in Limosilactobacillus reuteri
Subsystem of Lreu_py_te (Lactobacillus_reuteri_MM41A_GEM), a genome-scale metabolic model of Limosilactobacillus reuteri. It holds 5 reactions and 4 genes.
The model file names no subsystems; reactions are grouped by the subsystem or pathway that their identifiers have in BiGG, VMH, KEGG or MetaCyc, so a group may be only a fragment of its pathway.

- ATP(4-) + L-Lysine + UDP-N-acetylmuramoyl-L-alanyl-D-glutamate -> ADP + 2 H+ + phosphate + UDP N acetylmuramoyl L alanyl D glutamyl L lysine in the cytosol. UDP N acetylmuramoyl L alanyl D glutamate lysine synthetase alpha glutamate (EC 6.3.2.7), encoded by MBLCLPDI_00499.
- D-Alanyl-D-alanine + ATP(4-) + UDP N acetylmuramoyl L alanyl D glutamyl L lysine -> ADP + phosphate + UDP-N-acetylmuramoyl-L-alanyl-D-glutamyl-L-lysyl-D-alanyl-D-alanine in the cytosol. UDP N acetylmuramoyl L alanyl D glutamyl L lysyl D alanyl D alanine synthetase alpha glutamate (EC 6.3.2.10, 6.3.2.4), encoded by MBLCLPDI_00261.
- UDP-N-acetylmuramoyl-L-alanyl-D-glutamyl-L-lysyl-D-alanyl-D-alanine + Undecaprenyl phosphate -> Undecaprenyl-diphospho-N-acetylmuramoyl-L-alanyl-D-glutamyl-L-lysyl-D-alanyl-D-alanine + UMP in the cytosol. Phospho N acetylmuramoyl pentapeptide transferase alpha glutamate (EC 2.7.8.13), encoded by MBLCLPDI_00670.
- Undecaprenyl-diphospho-N-acetylmuramoyl-L-alanyl-D-glutamyl-L-lysyl-D-alanyl-D-alanine + UDP-N-acetyl-D-glucosamine -> H+ + Undecaprenyl-diphospho-N-acetylmuramoyl-(N-acetylglucosamine)-L-alanyl-D-glutamyl-L-lysyl-D-alanyl-D-alanine + UDP in the cytosol. UDP N acetylglucosamine N acetylmuramyl pentapeptide pyrophosphoryl undecaprenol N acetylglucosamine transferase (EC 2.4.1.227), encoded by MBLCLPDI_00672.
- D Alanyl D lactate + ATP(4-) + UDP-N-acetylmuramoyl-L-alanyl-D-gamma-glutamyl-meso-2,6-diaminopimelate -> ADP + H+ + phosphate + UDP N acetylmuramoyl L alanyl D glutamyl meso 2 6 diaminopimeloyl D alanyl D lactate in the cytosol. UDP N acetylmuramoyl L alanyl D glutamyl meso 2 6 diaminopimeloyl D alanyl D lactate synthetase, encoded by MBLCLPDI_00261.